Lactobacillus casei LC2W (Tjmoutinho/Lactobacillus), a genome-scale metabolic model of Lacticaseibacillus casei LC2W: subsystems with one or two reactions
The model file names no subsystems; reactions are grouped by the subsystem or pathway that their identifiers have in BiGG, VMH, KEGG or MetaCyc, so a group may be only a fragment of its pathway.

Biosynthesis of siderophore group nonribosomal peptides
- H2O + Isochorismate -> Pyruvate + 2,3-Dihydroxy-2,3-dihydrobenzoate in the cytosol. Isochorismate pyruvate-hydrolase (EC 3.3.2.1), encoded by 999378_._3_._peg_._2885.

Limonene and pinene degradation
- H2O + NAD + trans-2-Methyl-5-isopropylhexa-2,5-dienal <-> NADH + 2 H+ + trans-2-Methyl-5-isopropylhexa-2,5-dienoic acid in the cytosol. trans-2-Methyl-5-isopropylhexa-2,5-dienal dehydrogenase (EC 1.2.1.-), encoded by 999378_._3_._peg_._100.
- H2O + NAD + cis-2-Methyl-5-isopropylhexa-2,5-dienal <-> NADH + 2 H+ + cis-2-Methyl-5-isopropylhexa-2,5-dienoic acid in the cytosol. cis-2-Methyl-5-isopropylhexa-2,5-dienal dehydrogenase (EC 1.2.1.-), encoded by 999378_._3_._peg_._100.

S-adenosyl-L-methionine cycle I
- S-Ribosylhomocysteine -> Homocysteine + 4-5-dihydroxy-2-3-pentanedione in the cytosol. S-ribosylhomocysteine lyase (EC 4.4.1.21), encoded by 999378_._3_._peg_._829.

superpathway of purines degradation in plants
- H2O + H+ + Guanosine <-> NH3 + Xanthosine in the cytosol. Guanosine aminohydrolase (EC 3.5.4.15), encoded by 999378_._3_._peg_._1570.

glycerol-3-phosphate to cytochrome bo oxidase electron transfer
- Glycerol-3-phosphate + Ubiquinone-8 -> Glycerone-phosphate + Ubiquinol-8 in the cytosol. sn-glycerol 3-phosphate:ubiquinone-8 oxidoreductase (EC 1.1.5.3, 1.1.99.5), encoded by 999378_._3_._peg_._716 or 999378_._3_._peg_._717.
- Glycerol-3-phosphate + 2-Demethylmenaquinone 8 -> Glycerone-phosphate + 2-Demethylmenaquinol 8 in the cytosol. anaerobic glycerol-3-phosphate dehydrogenase (EC 1.1.5.3, 1.1.99.5), encoded by 999378_._3_._peg_._716 or 999378_._3_._peg_._717.

superpathway of (Kdo)2-lipid A biosynthesis
- D-Arabinose5-phosphate <-> D-Ribulose5-phosphate in the cytosol. D-arabinose-5-phosphate aldose-ketose-isomerase (EC 5.3.1.13), encoded by 999378_._3_._peg_._2784.

(aminomethyl)phosphonate degradation
- H2O + PPi -> 2 Phosphate + H+ in the cytosol. diphosphate phosphohydrolase (EC 3.6.1.1), encoded by 999378_._3_._peg_._1553 or 999378_._3_._peg_._1667.

Phosphonate and phosphinate metabolism
- CTP + Ciliatine <-> PPi + H+ + CMPciliatine in the cytosol. CTP:ethanolamine-phosphate cytidylyltransferase (EC 2.7.7.14), encoded by 999378_._3_._peg_._1830.

2-deoxy-D-glucose 6-phosphate degradation
- NAD + 2-Deoxy-D-gluconate <-> NADH + H+ + 3-Dehydro-2-deoxy-D-gluconate in the cytosol. 2-deoxy-D-gluconate 3-dehydrogenase (EC 1.1.1.125), encoded by 999378_._3_._peg_._2785.

pyruvate fermentation to opines
- H2O + NAD + beta-Alanopine <-> NADH + Pyruvate + H+ + beta-Alanine in the cytosol. N-(D-1-carboxyethyl)-beta-alanine:NAD+ oxidoreductase (beta-alanine-forming) (EC 1.5.1.26), encoded by 999378_._3_._peg_._1524.

Phenylalanine metabolism
- NAD + CoA + Acetaldehyde <-> NADH + Acetyl-CoA + H+ in the cytosol. acetaldehyde:NAD+ oxidoreductase (CoA-acetylating) (EC 1.2.1.10), encoded by 999378_._3_._peg_._836.
- 2-Oxoglutarate + L-Phenylalanine <-> L-Glutamate + Phenylpyruvate in the cytosol. L-Phenylalanine:2-oxoglutarate aminotransferase (EC 2.6.1.1, 2.6.1.5, 2.6.1.57), encoded by (999378_._3_._peg_._2261 or 999378_._3_._peg_._901) or (999378_._3_._peg_._1568 or 999378_._3_._peg_._1578).

Fatty Acid Degradation
- 2 Acetyl-CoA <-> CoA + Acetoacetyl-CoA in the cytosol. Acetyl-CoA:acetyl-CoA C-acetyltransferase (EC 2.3.1.9), encoded by 999378_._3_._peg_._1928 or 999378_._3_._peg_._1928.
- NAD + 1-Alcohol <-> NADH + H+ + RCHO in the cytosol. primary_alcohol:NAD+ oxidoreductase (EC 1.1.1.1, 1.1.1.71), encoded by 999378_._3_._peg_._2328 or 999378_._3_._peg_._836.

Steroid biosynthesis
- S-Adenosyl-L-methionine + Cycloartenol <-> S-Adenosyl-homocysteine + H+ + 24-Methylenecycloartanol in the cytosol. rxn07312 (EC 2.1.1.41), encoded by 999378_._3_._peg_._1522.
- S-Adenosyl-L-methionine + Zymosterol <-> S-Adenosyl-homocysteine + H+ + Fecosterol in the cytosol. S-Adenosyl-L-methionine:zymosterol C-methyltransferase (EC 2.1.1.41), encoded by 999378_._3_._peg_._1522.

fructan biosynthesis
- 2 Sucrose <-> D-Glucose + 1F-beta-D-Fructosylsucrose in the cytosol. sucrose:sucrose 1'-beta-D-fructosyltransferase (EC 2.4.1.99), encoded by 999378_._3_._peg_._1947 or 999378_._3_._peg_._2897.

glycerol degradation I
- Glycerol [cytosol] <-> Glycerol [extracellular]. glycerol transport in/out via diffusion reversible, encoded by 999378_._3_._peg_._715 or 999378_._3_._peg_._862.

citrate lyase activation
- ATP + Dephospho-CoA <-> Adenine + 2'-(5''-triphosphoribosyl)-3'-dephospho-CoA in the cytosol. ATP:3'-dephospho-CoA 5-triphosphoribosyltransferase (EC 2.4.2.52, 2.7.8.25), encoded by 999378_._3_._peg_._1291.

Clavulanic acid biosynthesis
- L-Arginine + Glyceraldehyde3-phosphate <-> Phosphate + H+ + L-N2-(2-Carboxyethyl)arginine in the cytosol. rxn03762 (EC 2.5.1.66), encoded by 999378_._3_._peg_._2652.

Synthesis and degradation of ketone bodies
- H2O + Acetyl-CoA + Acetoacetyl-CoA -> CoA + H+ + HMG-CoA in the cytosol. acetyl-CoA:acetoacetyl-CoA C-acetyltransferase (thioester-hydrolysing, carboxymethyl-forming) (EC 2.3.3.10, 4.1.3.5), encoded by 999378_._3_._peg_._1926.

Arachidonic acid metabolism
- 2 GSH + 15(S)-HPETE <-> H2O + Oxidized glutathione + 15(S)-HETE in the cytosol. Glutathione: 15-HPETE oxidoreductase (EC 1.11.1.9), encoded by 999378_._3_._peg_._970.
- 2 GSH + 5(S)-HPETE <-> H2O + Oxidized glutathione + 5-HETE in the cytosol. Glutathione: 5-HPETE oxidoreductase (EC 1.11.1.9), encoded by 999378_._3_._peg_._970.

Ether lipid metabolism
- CMP + 2 H+ + Plasmenylethanolamine <-> CDPethanolamine + 1-Alkenyl-2-acylglycerol in the cytosol. rxn07261 (EC 2.7.8.1), encoded by 999378_._3_._peg_._1411.
- CDPethanolamine + 1-Alkyl-2-acylglycerol <-> CMP + 2 H+ + 1-Alkyl-2-acylglycerophosphoethanolamine in the cytosol. CDPethanolamine:1-alkyl-2-acylglycerol ethanolaminephosphotransferase (EC 2.7.8.1), encoded by 999378_._3_._peg_._1411.

Lipoic acid metabolism
- ATP + Lipoate <-> PPi + Lipoyl-AMP in the cytosol. ATP:lipoate adenylyltransferase (EC 2.7.7.63), encoded by 999378_._3_._peg_._1616.

succinoglycan biosynthesis
- UDP-galactose + Undecaprenylphosphate <-> UMP + alpha-D-Galactosyl-diphosphoundecaprenol in the cytosol. UDP galactose:undecaprenyl-phosphate galactose phosphotransferase (EC 2.7.8.6), encoded by 999378_._3_._peg_._2099 or 999378_._3_._peg_._2142.

Selenocompound metabolism
- H+ + Selenophosphate + L-Seryl-tRNA(Sec) <-> Phosphate + L-Selenocysteinyl-tRNA(Sec) in the cytosol. selenophosphate:L-seryl-tRNASec selenium transferase (EC 2.9.1.1), encoded by 999378_._3_._peg_._1099 or 999378_._3_._peg_._1836.

superoxide radicals degradation
- 2 H+ + 2 O2- -> O2 + H2O2 in the cytosol. Superoxide:superoxide oxidoreductase (EC 1.15.1.1), encoded by 999378_._3_._peg_._1984.

Polycyclic aromatic hydrocarbon degradation
- H2O + NAD + 1-Hydroxy-2-naphthaldehyde <-> NADH + 2 H+ + 1-Hydroxy-2-naphthoate in the cytosol. rxn03921 (EC 1.2.1.-), encoded by 999378_._3_._peg_._100.
- H2O + NAD + o-Formylbenzoic acid <-> NADH + 2 H+ + Phthalate in the cytosol. 2-formylbenzoate:NAD+ oxidoreductase (EC 1.2.1.78), encoded by 999378_._3_._peg_._100.

Lysine degradation
- 2-Oxo-6-aminocaproate -> H2O + H+ + delta1-Piperideine-2-carboxylate in the cytosol. 6-Amino-2-oxohexanoate cyclation, no gene assigned.
- H2O + NADP + Lysopine <-> NADPH + Pyruvate + L-Lysine + H+ in the cytosol. N2-(D-1-carboxylethyl)-L-lysine:NADP+ oxidoreductase (L-lysine-forming) (EC 1.5.1.16), encoded by 999378_._3_._peg_._1950.

Flavone and flavonol biosynthesis
- S-Adenosyl-L-methionine + Apigenin <-> S-Adenosyl-homocysteine + H+ + Acacetin in the cytosol. S-Adenosyl-L-methionine:5,7,4'-trihydroxyflavone 4'-O-methyltransferase (EC 2.1.1.75), encoded by 999378_._3_._peg_._2209.

rubber biosynthesis
- Isopentenyldiphosphate + Farnesyldiphosphate -> PPi + H+ + trans,trans,cis-Geranylgeranyl diphosphate in the cytosol. Farnesyl diphosphate:Isopentenyl diphosphate farnesyl cistransferase (EC 2.5.1.-), encoded by 999378_._3_._peg_._1720.

Nitrogen metabolism
- H2O + NADP + Nitrite <-> NADPH + H+ + Nitrate in the cytosol. nitrite:NADP+ oxidoreductase (EC 1.7.1.2, 1.7.1.3), encoded by 999378_._3_._peg_._988.

sophoraflavanone G biosynthesis
- DMAPP + Leachianone G <-> PPi + H+ + Sophoraflavanone G in the cytosol. dimethylallyl-diphosphate:leachianone-G 2''-dimethylallyltransferase (EC 2.5.1.71), encoded by 999378_._3_._peg_._1798.

glycerol degradation V
- Phosphoenolpyruvate + Glycerone <-> Pyruvate + Glycerone-phosphate in the cytosol. Phosphoenolpyruvate:glycerone phosphotransferase (EC 2.7.1.121), encoded by 999378_._3_._peg_._486 or 999378_._3_._peg_._486 or 999378_._3_._peg_._487 or 999378_._3_._peg_._488.

heterolactic fermentation
- NAD + 6-Phospho-D-gluconate <-> NADH + CO2 + D-Ribulose5-phosphate in the cytosol. rxn11040 (EC 1.1.1.343, 1.1.1.44), encoded by 999378_._3_._peg_._1823 or 999378_._3_._peg_._227.

ATP biosynthesis
- ADP [cytosol] + Phosphate [cytosol] + 4 H+ [extracellular] <-> H2O [cytosol] + ATP [cytosol] + 3 H+ [cytosol]. F(1)-ATPase (EC 3.6.3.14, 7.1.2.2), encoded by 999378_._3_._peg_._1296 and 999378_._3_._peg_._1297 and 999378_._3_._peg_._1298 and 999378_._3_._peg_._1299 and 999378_._3_._peg_._1300.

D-Alanine metabolism
- L-Alanine <-> D-Alanine in the cytosol. alanine racemase (EC 5.1.1.1), encoded by 999378_._3_._peg_._2642 or 999378_._3_._peg_._213.
- ATP + 2 D-Alanine -> ADP + Phosphate + H+ + Ala-Ala in the cytosol. D-AlanineD-Alanine ligase (ADP-forming) (EC 6.3.2.4), no gene assigned.

Lipopolysaccharide biosynthesis
- CTP + KDO -> PPi + H+ + CMP-KDO in the cytosol. CTP:3-deoxy-D-manno-octulosonate cytidylyltransferase (EC 2.7.7.38), encoded by 999378_._3_._peg_._1719.

superpathway of methylglyoxal degradation
- D-Lactate + Ubiquinone-8 -> Pyruvate + Ubiquinol-8 in the cytosol. D-lactate dehydrogenase (EC 1.1.-.-, 1.1.2.4, 1.1.5.-), encoded by 999378_._3_._peg_._137 or 999378_._3_._peg_._2260 or 999378_._3_._peg_._643.

dibenzothiophene desulfurization
- H2O + 2'-Hydroxybiphenyl-2-sulfinate <-> Sulfite + 2-Biphenylol in the cytosol. 2'-hydroxybiphenyl-2-sulfinate sulfohydrolase (EC 3.13.1.3), encoded by 999378_._3_._peg_._1104 or 999378_._3_._peg_._2768.

lactose degradation II
- H2O + 3-Ketolactose <-> beta-D-Glucose + 3-Keto-beta-D-galactose in the cytosol. 3-Ketolactose galactohydrolase (EC 3.2.1.23), encoded by 999378_._3_._peg_._289.

Carotenoid biosynthesis
- Violaxanthin <-> Neoxanthin in the cytosol. violaxanthin-neoxanthin isomerase (epoxide-opening) (EC 5.3.99.9), encoded by 999378_._3_._peg_._2238 or 999378_._3_._peg_._2448.
- 9'-cis-Neoxanthin <-> 9-cis-Violaxanthin in the cytosol. violaxanthin-neoxanthin isomerase (epoxide-opening) (EC 5.3.99.9), encoded by 999378_._3_._peg_._2238 or 999378_._3_._peg_._2448.

Cyanoamino acid metabolism
- (Z)-Phenylacetaldehyde oxime <-> H2O + Benzyl cyanide in the cytosol. (Z)-phenylacetaldehyde-oxime hydro-lyase (EC 4.99.1.7), encoded by 999378_._3_._peg_._2642.

ophiobolin F biosynthesis
- Isopentenyldiphosphate + Geranylgeranyl diphosphate -> PPi + H+ + pendp in the cytosol. geranylgeranyl-diphosphate:isopentenyl-diphosphate transtransferase (EC 2.5.1.81), encoded by (999378_._3_._peg_._2272 or 999378_._3_._peg_._2408) or 999378_._3_._peg_._2407.

Metabolism of xenobiotics by cytochrome P450
- NADH + H+ + Chloral hydrate <-> H2O + NAD + Trichloroethanol in the cytosol. Trichloroethanol:NAD+ oxidoreductase (EC 1.1.1.1), encoded by 999378_._3_._peg_._2328 or 999378_._3_._peg_._836.

Glycosphingolipid biosynthesis - ganglio series
- CMP-N-acetylneuraminate + GM3 <-> CMP + H+ + GD3 in the cytosol. CMP-N-acetylneuraminate:alpha-N-acetylneuraminyl-2,3-beta-D-galactoside alpha-2,8-N-acetylneuraminyltransferase (EC 2.4.99.8), encoded by 999378_._3_._peg_._1778.
- H2O + GM1 <-> Galactose + GM2 in the cytosol. D-Galactosyl-N-acetyl-D-galactosaminyl-(N-acetylneuraminyl)-D- galactosyl-D-glucosylceramide galactohydrolase (EC 3.2.1.23), encoded by 999378_._3_._peg_._289.

Benzoate degradation
- H+ + 4-Carboxymuconolactone -> CO2 + 3-oxoadipate-enol-lactone in the cytosol. 4-Carboxymuconolactone carboxy-lyase (EC 4.1.1.44), encoded by 999378_._3_._peg_._1344 or 999378_._3_._peg_._1345.
- H2O + NADP + CO2 + Quinol -> NADPH + O2 + 2 H+ + 4-Hydroxybenzoate in the cytosol. 4-hydroxybenzoate,NADPH:oxygen oxidoreductase (1-hydroxylating, decarboxylating) (EC 1.14.13.64), no gene assigned.

long-chain fatty acid activation
- ATP + CoA + ocdca -> PPi + AMP + H+ + strcoa in the cytosol. acyl-coenzyme A ligase (EC 6.2.1.3), encoded by 999378_._3_._peg_._2548.
- ATP + CoA + Myristic acid -> PPi + AMP + H+ + Myristoyl-CoA in the cytosol. acyl-coenzyme A ligase (EC 6.2.1.3), encoded by 999378_._3_._peg_._2548.

vicianin bioactivation
- Mandelonitrile + Vicianose <-> H2O + (R)-Vicianin in the cytosol. rxn02604 (EC 3.2.1.119), encoded by 999378_._3_._peg_._2797.

L-lysine biosynthesis V
- NADPH + H+ + N2-Acetyl-L-aminoadipyl-delta-phosphate -> NADP + Phosphate + N2-Acetyl-L-aminoadipate semialdehyde in the cytosol. rxn04658 (EC 1.2.1.-), encoded by 999378_._3_._peg_._100.

superpathway of cytosolic glycolysis (plants), pyruvate dehydrogenase and TCA cycle
- NAD + CoA + 2-Oxoglutarate <-> NADH + CO2 + Succinyl-CoA in the cytosol. 2-Oxoglutarate dehydrogenase complex (EC 1.2.1.M9, 1.2.4.2, 1.8.1.4), encoded by 999378_._3_._peg_._497.

Drug metabolism - other enzymes
- PRPP + 5-FU <-> PPi + 5-Fluorouridine monophosphate in the cytosol. 5-fluorouridine monophosphate:diphosphate phospho-alpha-D-ribosyl-transferase (EC 2.4.2.10), encoded by 999378_._3_._peg_._1893.
- H2O + H+ + 5'-Deoxy-5-fluorocytidine <-> NH3 + Doxifluridine in the cytosol. 5'-deoxy-5-fluorocytidine aminohydrolase (EC 3.5.4.5), encoded by 999378_._3_._peg_._1781.

C5-Branched dibasic acid metabolism
- CO2 + 2-Oxobutyrate <-> H+ + Methyloxaloacetate in the cytosol. methyloxaloacetate carboxy-lyase (2-oxobutanoate-forming) (EC 4.1.1.3), encoded by 999378_._3_._peg_._1636.

Tyrosine metabolism
- O2 + 2 p-hydroxyphenylpyruvate <-> 2 CO2 + 2 4-Hydroxyphenylacetate in the cytosol. 4-Hydroxyphenylpyruvate:oxygen oxidoreductase (decarboxylating) (EC 1.2.3.13), encoded by 999378_._3_._peg_._1924 or 999378_._3_._peg_._2246.
- NAD + 3,4-Dihydroxyphenylethyleneglycol <-> NADH + H+ + 3,4-Dihydroxymandelaldehyde in the cytosol. 3,4-Dihydroxyphenylethyleneglycol:NAD+ oxidoreductase (EC 1.1.1.1), encoded by 999378_._3_._peg_._2328 or 999378_._3_._peg_._836.

sedoheptulose bisphosphate bypass
- ATP + Sedoheptulose7-phosphate <-> ADP + H+ + Sedoheptulose 1,7-bisphosphate in the cytosol. ATP:Sedoheptulose 7-phosphate 1-phosphotransferase (EC 2.7.1.11), encoded by 999378_._3_._peg_._1499 or 999378_._3_._peg_._1336.

Polyketide sugar unit biosynthesis
- dTDP-4-amino-4,6-dideoxy-D-glucose <-> NH3 + dTDP-3-oxo-4,6-dideoxy-D-glucose in the cytosol. dTDP-4-amino-4,6-dideoxy-D-glucose ammonia-lyase(dTDP-3-oxo-4,6-dideoxy-D-glucose-forming) (EC 4.3.1.-), encoded by 999378_._3_._peg_._354.

pentose phosphate pathway (oxidative branch) I
- NADP + D-glucose-6-phosphate <-> NADPH + H+ + 6-phospho-D-glucono-1-5-lactone in the cytosol. D-glucose-6-phosphate:NADP+ 1-oxidoreductase (EC 1.1.1.363, 1.1.1.49), encoded by 999378_._3_._peg_._838.

2'-deoxymugineic acid phytosiderophore biosynthesis
- 3 S-Adenosyl-L-methionine <-> 4 H+ + 3 5-Methylthioadenosine + Nicotianamine in the cytosol. S-adenosyl-L-methionine:S-adenosyl-L-methionine 3-amino-3-carboxypropyltransferase (EC 2.5.1.43), encoded by 999378_._3_._peg_._542.

superpathway of pentose and pentitol degradation
- D-Arabinonate <-> H2O + 2-Dehydro-3-deoxy-D-xylonate in the cytosol. D-Arabinonate hydro-lyase (EC 4.2.1.5), encoded by 999378_._3_._peg_._483.

poly(ribitol phosphate) wall teichoic acid biosynthesis I (B. subtilis)
- UDP-N-acetyl-D-mannosamine + Undecaprenyl diphospho N-acetyl-glucosamine -> UDP + N-Acetyl-beta-D-mannosaminyl-1,4-N-acetyl-D- glucosaminyldiphosphoundecaprenol in the cytosol. UDP-N-acetyl-D-mannosamine:N-acetyl-beta-D-glucosaminyldiphosphoundecaprenol beta-1,4-N-acetylmannosaminyltransferase (EC 2.4.1.187), no gene assigned.

superpathway of chorismate metabolism
- 1-4-Dihydroxy-2-naphthoate + Farnesylfarnesylgeraniol -> CO2 + PPi + 2-Demethylmenaquinol 8 in the cytosol. 1,4-dihydroxy-2-naphthoate octaprenyltransferase (EC 2.5.1.74), no gene assigned.
- S-Adenosyl-L-methionine + 2-Demethylmenaquinol 8 -> S-Adenosyl-homocysteine + H+ + Menaquinol 8 in the cytosol. S-adenosylmethione:2-demthylmenaquinole methyltransferase (menaquinone 8) (EC 2.1.1.163), no gene assigned.

enterobacterial common antigen biosynthesis
- UDP-N-acetylglucosamine + Undecaprenylphosphate -> UMP + Undecaprenyl diphospho N-acetyl-glucosamine in the cytosol. UDP-N-acetyl-D-glucosamine:undecaprenyl-phosphate N-acetyl-D-glucosamine phosphotransferase (EC 2.7.8.33), no gene assigned.